One subsystem of 2702.157 (emmamglass/ProbioticsAndWomensHealth), a genome-scale metabolic model of Gardnerella vaginalis: 5 reactions and 3 genes.
The model file names no subsystems; reactions are grouped by the subsystem or pathway that their identifiers have in BiGG, VMH, KEGG or MetaCyc, so a group may be only a fragment of its pathway.
Identifiers like gva:HMPREF0424_0858 are KEGG genes, often of other species, which seem to stand in for this genome's matching genes.

1. Valine Transaminase, EC 2.6.1.42, 2.6.1.6
   L-Valine + 2-Oxoglutarate ⇌ 3-Methyl-2-oxobutanoate + L-Glutamate  (cytosol)
   Genes: gva:HMPREF0424_0858

2. Isoleucine Transaminase, EC 2.6.1.42
   L-Isoleucine + 2-Oxoglutarate ⇌ 3MOP + L-Glutamate  (cytosol)
   Genes: gva:HMPREF0424_0858

3. BRANCHED-CHAINAMINOTRANSFERLEU-RXN, EC 2.6.1.42, 2.6.1.6, 2.6.1.67
   L-Leucine + 2-Oxoglutarate ⇌ 4MOP + L-Glutamate  (cytosol)
   Genes: gva:HMPREF0424_0858

4. Propionyl-Coa Carboxylase, EC 6.4.1.3
   ATP + Propionyl-CoA + H2CO3 → D-methylmalonyl-CoA + ADP + Phosphate + H+  (cytosol)
   Genes: gva:HMPREF0424_1199 or gvh:HMPREF9231_0304

5. (S)-3-Hydroxy-3-Methylglutaryl-Coa Hydro-Lyase (Trans-3-Methylglutaconyl-Coa-Forming), EC 4.2.1.18
   HMG-CoA ⇌ 3-Methylglutaconyl-CoA + H2O  (cytosol)

Subsystem: Valine, leucine and isoleucine degradation